Pentose phosphate pathway in an organism or community that the file does not name
Subsystem of nonGapfilledEcoliModel (Tjmoutinho/CANYUNs), a genome-scale metabolic model of an organism or community that the file does not name. It holds 12 reactions and 15 genes.
The model file names no subsystems; reactions are grouped by the subsystem or pathway that their identifiers have in BiGG, VMH, KEGG or MetaCyc, so a group may be only a fragment of its pathway.

1. Glucose 6-phosphate dehydrogenase (G6PDH2r), EC 1.1.1.363, 1.1.1.49
   D-Glucose 6-phosphate + NADP+ ⇌ 6-phospho-D-glucono-1,5-lactone + H+ + NADPH  (cytosol)
   Genes: fig_511145_12_peg_1930_b1852_VBIEscCol129921_1930_

2. 6-phosphogluconolactonase (PGL), EC 3.1.1.31
   6-phospho-D-glucono-1,5-lactone + H2O → 6-Phospho-D-gluconate + H+  (cytosol)
   Genes: fig_511145_12_peg_793_b0767_VBIEscCol129921_0793_

3. 6-phosphogluconate dehydratase (EDD), EC 4.2.1.12
   6-Phospho-D-gluconate → 2-Dehydro-3-deoxy-D-gluconate 6-phosphate + H2O  (cytosol)
   Genes: fig_511145_12_peg_1929_b1851_VBIEscCol129921_1929_

4. 2-dehydro-3-deoxy-phosphogluconate aldolase (EDA), EC 4.1.2.14, 4.1.2.55
   2-Dehydro-3-deoxy-D-gluconate 6-phosphate → Glyceraldehyde 3-phosphate + Pyruvate  (cytosol)
   Genes: fig_511145_12_peg_1928_b1850_VBIEscCol129921_1928_

5. Transaldolase (TALA), EC 2.2.1.2
   Glyceraldehyde 3-phosphate + Sedoheptulose 7-phosphate ⇌ D-Erythrose 4-phosphate + D-Fructose 6-phosphate  (cytosol)
   Genes: fig_511145_12_peg_2558_b2464_VBIEscCol129921_2558_ or fig_511145_12_peg_7_b0008_VBIEscCol129921_0007_

6. Sedoheptulose 1,7-bisphosphate D-glyceraldehyde-3-phosphate-lyase (FBA3), EC 4.1.2, 4.1.2.13
   Sedoheptulose 1,7-bisphosphate ⇌ Dihydroxyacetone phosphate + D-Erythrose 4-phosphate  (cytosol)
   Genes: fig_511145_12_peg_3020_b2925_VBIEscCol129921_3020_

7. Transketolase (TKT2), EC 2.2.1.1
   D-Erythrose 4-phosphate + D-Xylulose 5-phosphate ⇌ D-Fructose 6-phosphate + Glyceraldehyde 3-phosphate  (cytosol)
   Genes: fig_511145_12_peg_2559_b2465_VBIEscCol129921_2559_ or fig_511145_12_peg_3029_b2935_VBIEscCol129921_3029_

8. Transketolase (TKT1), EC 2.2.1.1
   Alpha-D-Ribose 5-phosphate + D-Xylulose 5-phosphate ⇌ Glyceraldehyde 3-phosphate + Sedoheptulose 7-phosphate  (cytosol)
   Genes: fig_511145_12_peg_2559_b2465_VBIEscCol129921_2559_ or fig_511145_12_peg_3029_b2935_VBIEscCol129921_3029_

9. Phosphofructokinase (s7p) (PFK_3), EC 2.7.1, 2.7.1.11
   ATP + Sedoheptulose 7-phosphate → ADP + H+ + Sedoheptulose 1,7-bisphosphate  (cytosol)
   Genes: fig_511145_12_peg_4032_b3916_VBIEscCol129921_4032_

10. Phosphogluconate dehydrogenase (GND), EC 1.1.1.351, 1.1.1.44
   6-Phospho-D-gluconate + NADP+ → CO2 + NADPH + D-Ribulose 5-phosphate  (cytosol)
   Genes: fig_511145_12_peg_2106_b2029_VBIEscCol129921_2106_

11. Ribulose 5-phosphate 3-epimerase (RPE), EC 5.1.3.1
   D-Ribulose 5-phosphate ⇌ D-Xylulose 5-phosphate  (cytosol)
   Genes: fig_511145_12_peg_3479_b3386_VBIEscCol129921_3479_ or fig_511145_12_peg_4437_b4301_VBIEscCol129921_4437_

12. Ribose-5-phosphate isomerase (RPI), EC 5.3.1.6
   Alpha-D-Ribose 5-phosphate ⇌ D-Ribulose 5-phosphate  (cytosol)
   Genes: fig_511145_12_peg_3009_b2914_VBIEscCol129921_3009_ or fig_511145_12_peg_4218_b4090_VBIEscCol129921_4218_